Glycine and Serine Metabolism in Bacteroides sp.
Subsystem of Bacteroides sp. 3_1_23 (cgj-tang/MAMBO_MCMC_run), a genome-scale metabolic model of Bacteroides sp.. It holds 5 reactions and 6 genes.
The model file names no subsystems; reactions are grouped by the subsystem or pathway that their identifiers have in BiGG, VMH, KEGG or MetaCyc, so a group may be only a fragment of its pathway.

1. phosphoserine transaminase (PSERT), EC 2.6.1.52
   3-phosphonatooxypyruvate(3-) + L-glutamate(1-) => 2-Oxoglutarate + O-Phospho-L-serine  (cytosol)
   Genes: 457390.3.peg.2342

2. phosphoserine phosphatase (L-serine) (PSP_L), EC 3.1.3.3
   H2O + O-Phospho-L-serine => phosphate + L-serine  (cytosol)
   Genes: 457390.3.peg.277

3. glycine hydroxymethyltransferase, reversible (GHMT2r), EC 2.1.2.1
   L-serine + 5,6,7,8-Tetrahydrofolate <=> Glycine + H2O + 5,10-Methylenetetrahydrofolate  (cytosol)
   Genes: 457390.3.peg.522

4. glycine C-acetyltransferase (GLYAT), EC 2.3.1.29
   Acetyl-CoA + Glycine <=> L-2-amino-3-oxobutanoic acid + CoA  (cytosol)
   Genes: 457390.3.peg.1240 or 457390.3.peg.212

5. L-threonine dehydrogenase (THRD), EC 1.1.1.103
   NAD+ + L-threonine => L-2-amino-3-oxobutanoic acid + H+ + NADH  (cytosol)
   Genes: 457390.3.peg.1239

Genes: 457390.3.peg.522, 457390.3.peg.1240, 457390.3.peg.212, 457390.3.peg.2342, 457390.3.peg.277, 457390.3.peg.1239